ARA (lmarmiesse/TIMViz): diphthamide biosynthesis
Organism: Arabidopsis thaliana
5 reactions and 2 genes.

1. RXN-11371
   a-[translation elongation factor 2] L-histidine + S-adenosyl-L-methionine -> H+ + S-methyl-5'-thioadenosine + 2-(3-carboxy-3-aminopropyl)-L-histidine in eEF-2  (cytosol)

2. RXN-11370, EC 2.1.1.98
   S-adenosyl-L-methionine + 2-(3-carboxy-3-aminopropyl)-L-histidine in eEF-2 -> H+ + S-adenosyl-L-homocysteine + a 2-[3-carboxy-3-(methylammonio)propyl]-L-histidine-[translation elongation factor 2]  (cytosol)
   Genes: GQT-2745 or AT4G31790

3. RXN-11374, EC 2.1.1.98
   a 2-[3-carboxy-3-(methylammonio)propyl]-L-histidine-[translation elongation factor 2] + S-adenosyl-L-methionine -> H+ + S-adenosyl-L-homocysteine + 3-carboxy-3-dimethylammonio-propyl-L-his  (cytosol)
   Genes: GQT-2745 or AT4G31790

4. diphthamide synthase, EC 2.1.1.98
   3-carboxy-3-dimethylammonio-propyl-L-his + S-adenosyl-L-methionine -> H+ + a diphthine-[translation elongation factor 2] + S-adenosyl-L-homocysteine  (cytosol)
   Genes: GQT-2745 or AT4G31790

5. DIPHTINE--AMMONIA-LIGASE-RXN, EC 6.3.1.14
   ammonia + a diphthine-[translation elongation factor 2] + ATP -> ADP + pI + a diphthamide-[translation elongation factor 2]  (cytosol)